A KEGG organism pathway
Organism: Blattabacterium sp. (Mastotermes darwiniensis) (Prokaryotes > Bacteria > Bacteroidota > Blattabacterium)
Projected from a reference pathway through KEGG orthologs, so not all of it need apply to this organism.

Reaction sequence 1:
1. 5-Phospho-alpha-D-ribose 1-diphosphate <=> 1-(5-Phospho-D-ribosyl)-ATP. 1-(5-Phospho-D-ribosyl)-ATP + Diphosphate <=> ATP + 5-Phospho-alpha-D-ribose 1-diphosphate (R01071, EC 2.4.2.17). Catalysed by ATP phosphoribosyltransferase: hisG (MADAR_157).
2. 1-(5-Phospho-D-ribosyl)-ATP => Phosphoribosyl-AMP. 1-(5-Phospho-D-ribosyl)-ATP + H2O <=> Phosphoribosyl-AMP + Diphosphate (R04035, EC 3.6.1.31). Catalysed by phosphoribosyl-AMP cyclohydrolase / phosphoribosyl-ATP pyrophosphohydrolase: hisI (MADAR_164).
3. Phosphoribosyl-AMP => 5-(5-Phospho-D-ribosylaminoformimino)-1-(5-phosphoribosyl)-imidazole-4-carboxamide. Phosphoribosyl-AMP + H2O <=> 5-(5-Phospho-D-ribosylaminoformimino)-1-(5-phosphoribosyl)-imidazole-4-carboxamide (R04037, EC 3.5.4.19). Catalysed by phosphoribosyl-AMP cyclohydrolase / phosphoribosyl-ATP pyrophosphohydrolase: hisI.
4. 5-(5-Phospho-D-ribosylaminoformimino)-1-(5-phosphoribosyl)-imidazole-4-carboxamide <=> N-(5'-Phospho-D-1'-ribulosylformimino)-5-amino-1-(5''-phospho-D-ribosyl)-4-imidazolecarboxamide (R04640, EC 5.3.1.16). Catalysed by phosphoribosylformimino-5-aminoimidazole carboxamide ribotide isomerase: hisA (MADAR_162).
5. N-(5'-Phospho-D-1'-ribulosylformimino)-5-amino-1-(5''-phospho-D-ribosyl)-4-imidazolecarboxamide => D-erythro-1-(Imidazol-4-yl)glycerol 3-phosphate. N-(5'-Phospho-D-1'-ribulosylformimino)-5-amino-1-(5''-phospho-D-ribosyl)-4-imidazolecarboxamide + L-Glutamine <=> D-erythro-1-(Imidazol-4-yl)glycerol 3-phosphate + 1-(5'-Phosphoribosyl)-5-amino-4-imidazolecarboxamide + L-Glutamate (R04558, EC 4.3.2.10). Catalysed by imidazole glycerol-phosphate synthase subunit HisF: hisF (MADAR_163); imidazole glycerol-phosphate synthase subunit HisH: hisH (MADAR_161).
6. D-erythro-1-(Imidazol-4-yl)glycerol 3-phosphate => 3-(Imidazol-4-yl)-2-oxopropyl phosphate. D-erythro-1-(Imidazol-4-yl)glycerol 3-phosphate <=> 3-(Imidazol-4-yl)-2-oxopropyl phosphate + H2O (R03457, EC 4.2.1.19). Catalysed by imidazoleglycerol-phosphate dehydratase / histidinol-phosphatase: hisB (MADAR_160).
7. 3-(Imidazol-4-yl)-2-oxopropyl phosphate <=> L-Histidinol phosphate. L-Histidinol phosphate + 2-Oxoglutarate <=> 3-(Imidazol-4-yl)-2-oxopropyl phosphate + L-Glutamate (R03243, EC 2.6.1.9). Catalysed by histidinol-phosphate aminotransferase: hisC (MADAR_159).
8. L-Histidinol phosphate => L-Histidinol. L-Histidinol phosphate + H2O <=> L-Histidinol + Orthophosphate (R03013, EC 3.1.3.15). Catalysed by imidazoleglycerol-phosphate dehydratase / histidinol-phosphatase: hisB.
9. L-Histidinol => L-Histidinal. L-Histidinol + NAD+ <=> L-Histidinal + NADH + H+ (R03012, EC 1.1.1.23). Catalysed by histidinol dehydrogenase: hisD (MADAR_158).
10. L-Histidinal => L-Histidine. L-Histidinal + H2O + NAD+ <=> L-Histidine + NADH + H+ (R01163, EC 1.1.1.23). Catalysed by histidinol dehydrogenase: hisD.

Name of this pathway: Histidine metabolism - Blattabacterium sp. (Mastotermes darwiniensis)
KEGG pathway bmm00340
Class: Metabolism > Amino acid metabolism

Modules complete in this genome:
- Histidine biosynthesis, PRPP => histidine (M00026)
